Cardiolipin Biosynthesis CL(16:0/18:1(9Z)/18:0/18:4(6Z,9Z,12Z,15Z)) (SMP0280557)

Organism: Mus musculus
Category: Metabolite Pathway / Metabolic

Summary:
Cardiolipin (CL) is an important component of the inner mitochondrial membrane where it constitutes about 20% of the total lipid composition. It is essential for the optimal function of numerous enzymes that are involved in mitochondrial energy metabolism (Wikipedia). Cardiolipin biosynthesis occurs mainly in the mitochondria, but there also exists an alternative synthesis route for CDP-diacylglycerol that takes place in the endoplasmic reticulum. This second route may supplement this pathway. All membrane-localized enzymes are coloured dark green in the image. First, dihydroxyacetone phosphate (or glycerone phosphate) from glycolysis is used by the cytosolic enzyme glycerol-3-phosphate dehydrogenase [NAD(+)] to synthesize sn-glycerol 3-phosphate. Second, the mitochondrial outer membrane enzyme glycerol-3-phosphate acyltransferase esterifies an acyl-group to the sn-1 position of sn-glycerol 3-phosphate to form 1-acyl-sn-glycerol 3-phosphate (lysophosphatidic acid or LPA). Third, the enzyme 1-acyl-sn-glycerol-3-phosphate acyltransferase converts LPA into phosphatidic acid (PA or 1,2-diacyl-sn-glycerol 3-phosphate) by esterifying an acyl-group to the sn-2 position of the glycerol backbone. PA is then transferred to the inner mitochondrial membrane to continue cardiolipin synthesis. Fourth, magnesium-dependent phosphatidate cytidylyltransferase catalyzes the conversion of PA into CDP-diacylglycerol. Fifth, CDP-diacylglycerol--glycerol-3-phosphate 3-phosphatidyltransferase synthesizes phosphatidylglycerophosphate (PGP). Sixth, phosphatidylglycerophosphatase and protein-tyrosine phosphatase dephosphorylates PGP to form phosphatidylglycerol (PG). Last, cardiolipin synthase catalyzes the synthesis of cardiolipin by transferring a phosphatidyl group from a second CDP-diacylglycerol to PG. It requires a divalent metal cation cofactor.

Reactions among these elements:
1. Dihydroxyacetone phosphate + NADH => Glycerol 3-phosphate + NAD; catalyst: Glycerol-3-phosphate dehydrogenase [NAD(+)], cytoplasmic (Gpd1)
2. LysoPA(16:0/0:0) + Oleoyl-CoA => PA(16:0/18:1(9Z)) + Coenzyme A; catalyst: 1-Acyl-sn-glycerol-3-phosphate acyltransferase epsilon (Agpat5)
3. Cytidine triphosphate + PA(16:0/18:1(9Z)) => Pyrophosphate + CDP-DG(16:0/18:1(9Z)); catalyst: Phosphatidate cytidylyltransferase 2 (Cds2)
4. CDP-DG(16:0/18:1(9Z)) + Glycerol 3-phosphate => PGP(16:0/18:1(9Z)) + Cytidine monophosphate; catalyst: CDP-diacylglycerol--glycerol-3-phosphate 3-phosphatidyltransferase, mitochondrial (Pgs1)

Proteins:
Glycerol-3-phosphate dehydrogenase [NAD(+)], cytoplasmic (Gpd1, P13707); Glycerol-3-phosphate dehydrogenase [NAD(+)], cytoplasmic (Gpd1, Q5DTS5); 1-Acyl-sn-glycerol-3-phosphate acyltransferase epsilon (Agpat5, Q9D1E8); 1-acyl-sn-glycerol-3-phosphate acyltransferase epsilon (Agpat5, Q8CGN6); Phosphatidate cytidylyltransferase 2 (Cds2, Q99L43); Phosphatidate cytidylyltransferase 2 (Cds2, Q6NSU1); CDP-diacylglycerol--glycerol-3-phosphate 3-phosphatidyltransferase, mitochondrial (Pgs1, Q8BHF7); CDP-diacylglycerol--glycerol-3-phosphate 3-phosphatidyltransferase, mitochondrial (Pgs1, Q8R4R7); Phosphatidylglycerophosphatase and protein-tyrosine phosphatase 1 (Ptpmt1, Q66GT5); Phosphatidylglycerophosphatase and protein-tyrosine phosphatase 1 (Ptpmt1, Q9D622); Glycerol-3-phosphate acyltransferase; Cardiolipin synthase

Genes in the diagram:
Gpam, Crls1

Metabolites:
CDP-DG(16:0/18:1(9Z)); Coenzyme A; Cytidine monophosphate; Cytidine triphosphate; Dihydroxyacetone phosphate; Glycerol 3-phosphate; Hydrogen Ion; LysoPA(16:0/0:0); NAD; NADH; Oleoyl-CoA; PA(16:0/18:1(9Z)); PG(16:0/16:0); PGP(16:0/18:1(9Z)); Phosphate; Pyrophosphate; Water

References:
PMID 3027100, PMID 3755721, PMID 3015943, PMID 1721057, PMID 16682971, PMID 16141072